anaerobic energy metabolism (invertebrates, cytosol) in an organism or community that the file does not name
Subsystem of sf301 (PaulineGHG/aucomana), a genome-scale metabolic model of an organism or community that the file does not name. It holds 4 reactions and 12 genes.

1. alanine racemase 1
   L-alanine ⇌ D-alanine  (cytosol)
   Genes: (SF1179) or (SF4152) or (SF1647)

2. aspartate aminotransferase
   L-aspartate + 2-oxoglutarate ⇌ oxaloacetate + L-glutamate  (cytosol)
   Genes: (SF2366) or (SF0925) or (SF2445)

3. malate dehydrogenase
   (S)-malate + NAD+ ⇌ oxaloacetate + NADH + H+  (cytosol)
   Genes: (SF3276) or (SF1746) or (SF0751) or (SF3619)

4. pyruvate kinase I
   H+ + phosphoenolpyruvate + ADP → ATP + pyruvate  (cytosol)
   Genes: (SF1864) or (SF1705)

Genes: SF1179, SF4152, SF1647, SF2366, SF0925, SF2445, SF3276, SF1746, SF0751, SF3619, SF1864, SF1705